Transport, periplasmatic in Escherichia coli O104 H4 str Ec11 4987 (part 2 of 6)
Subsystem of AGORA2 Escherichia coli O104 H4 str Ec11 4987, a genome-scale metabolic model of Escherichia coli O104 H4 str Ec11 4987, version 2.01. It holds 1159 reactions.

- L-alanyl-L-glutamine [periplasm] + ATP [cytosol] + H2O [cytosol] => ADP [cytosol] + L-alanyl-L-glutamine [cytosol] + H+ [cytosol] + phosphate [cytosol]. L-alanyl-L-glutamine transport via ABC system, periplasmatic, no gene assigned.
- L-alanyl-L-glutamate [extracellular space] <=> L-alanyl-L-glutamate [periplasm]. L-alanyl-L-glutamate diffusion extracellular to periplasm, no gene assigned.
- L-alanyl-L-glutamate [periplasm] + ATP [cytosol] + H2O [cytosol] => ADP [cytosol] + L-alanyl-L-glutamate [cytosol] + H+ [cytosol] + phosphate [cytosol]. L-alanyl-L-glutamate transport via ABC system, periplasmatic, no gene assigned.
- L-alanylglycine [extracellular space] <=> L-alanylglycine [periplasm]. L-alanylglycine diffusion extracellular to periplasm, no gene assigned.
- L-alanylglycine [periplasm] + ATP [cytosol] + H2O [cytosol] => ADP [cytosol] + L-alanylglycine [cytosol] + H+ [cytosol] + phosphate [cytosol]. L-alanylglycine transport via ABC system, periplasmatic, no gene assigned.
- L-alanyl-L-histidine [extracellular space] <=> L-alanyl-L-histidine [periplasm]. L-alanyl-L-histidine diffusion extracellular to periplasm, no gene assigned.
- L-alanyl-L-histidine [periplasm] + ATP [cytosol] + H2O [cytosol] => ADP [cytosol] + L-alanyl-L-histidine [cytosol] + H+ [cytosol] + phosphate [cytosol]. L-alanyl-L-histidine transport via ABC system, periplasmatic, no gene assigned.
- L-alanyl-L-leucine [extracellular space] <=> L-alanyl-L-leucine [periplasm]. L-alanyl-L-leucine diffusion extracellular to periplasm, no gene assigned.
- L-alanyl-L-leucine [periplasm] + ATP [cytosol] + H2O [cytosol] => ADP [cytosol] + L-alanyl-L-leucine [cytosol] + H+ [cytosol] + phosphate [cytosol]. L-alanyl-L-leucine transport via ABC system, periplasmatic, no gene assigned.
- L-alanyl-L-threonine [extracellular space] <=> L-alanyl-L-threonine [periplasm]. L-alanyl-L-threonine diffusion extracellular to periplasm, no gene assigned.
- L-alanyl-L-threonine [periplasm] + ATP [cytosol] + H2O [cytosol] => ADP [cytosol] + L-alanyl-L-threonine [cytosol] + H+ [cytosol] + phosphate [cytosol]. L-alanyl-L-threonine transport via ABC system, periplasmatic, no gene assigned.
- D-alanine [extracellular space] <=> D-alanine [periplasm]. D-alanine diffusion extracellular to periplasm, no gene assigned.
- D-alanine [periplasm] + H+ [periplasm] <=> D-alanine [cytosol] + H+ [cytosol]. D-Alanine Transport via Proton Symport, periplasmatic, no gene assigned.
- L-alanine [extracellular space] <=> L-alanine [periplasm]. L-alanine diffusion extracellular to periplasm, no gene assigned.
- L-alanine [periplasm] <=> L-alanine [cytosol]. Transport of Alanine via Pat4, periplasmatic, no gene assigned.
- L-alanine [periplasm] + H+ [periplasm] => L-alanine [cytosol] + H+ [cytosol]. L-alanine transport in via proton symport, periplasmatic, no gene assigned.
- Allantoin [extracellular space] <=> Allantoin [periplasm]. Allantoin diffusion extracellular to periplasm, no gene assigned.
- Allantoin [periplasm] + H+ [periplasm] <=> Allantoin [cytosol] + H+ [cytosol]. Allatoin transport in via proton symport, periplasmatic, no gene assigned.
- 4-Hydroxyalprazolam Glucuronide [extracellular space] <=> 4-Hydroxyalprazolam Glucuronide [periplasm]. 4-Hydroxyalprazolam Glucuronide diffusion extracellular to periplasm, no gene assigned.
- 4-Hydroxyalprazolam Glucuronide [periplasm] + H+ [periplasm] => 4-Hydroxyalprazolam Glucuronide [cytosol] + H+ [cytosol]. Glucuronate transport in via proton symport 4-Hydroxyalprazolam Glucuronide, periplasmatic, no gene assigned.
- 4-Hydroxyalprazolam [cytosol] => 4-Hydroxyalprazolam [periplasm]. beta-glucuronidase reaction product export 4-Hydroxyalprazolam, periplasmatic, no gene assigned.
- 4-Hydroxyalprazolam [extracellular space] <=> 4-Hydroxyalprazolam [periplasm]. 4-Hydroxyalprazolam diffusion extracellular to periplasm, no gene assigned.
- Alpha-Hydroxyalprazolam Glucuronide [extracellular space] <=> Alpha-Hydroxyalprazolam Glucuronide [periplasm]. Alpha-Hydroxyalprazolam Glucuronide diffusion extracellular to periplasm, no gene assigned.
- Alpha-Hydroxyalprazolam Glucuronide [periplasm] + H+ [periplasm] => Alpha-Hydroxyalprazolam Glucuronide [cytosol] + H+ [cytosol]. Glucuronate transport in via proton symport Alpha-Hydroxyalprazolam Glucuronide, periplasmatic, no gene assigned.
- Alpha-Hydroxyalprazolam [cytosol] => Alpha-Hydroxyalprazolam [periplasm]. beta-glucuronidase reaction product export Alpha-Hydroxyalprazolam, periplasmatic, no gene assigned.
- Alpha-Hydroxyalprazolam [extracellular space] <=> Alpha-Hydroxyalprazolam [periplasm]. Alpha-Hydroxyalprazolam diffusion extracellular to periplasm, no gene assigned.
- Desmethylalfentanil Glucuronide (AM14 Glucuronide) [extracellular space] <=> Desmethylalfentanil Glucuronide (AM14 Glucuronide) [periplasm]. Desmethylalfentanil Glucuronide (AM14 Glucuronide) diffusion extracellular to periplasm, no gene assigned.
- Desmethylalfentanil Glucuronide (AM14 Glucuronide) [periplasm] + H+ [periplasm] => Desmethylalfentanil Glucuronide (AM14 Glucuronide) [cytosol] + H+ [cytosol]. Glucuronate transport in via proton symport Desmethylalfentanil Glucuronide (AM14 Glucuronide), periplasmatic, no gene assigned.
- Desmethylalfentanil (AM14) [cytosol] => Desmethylalfentanil (AM14) [periplasm]. beta-glucuronidase reaction product export Desmethylalfentanil (AM14), periplasmatic, no gene assigned.
- Desmethylalfentanil (AM14) [extracellular space] <=> Desmethylalfentanil (AM14) [periplasm]. Desmethylalfentanil (AM14) diffusion extracellular to periplasm, no gene assigned.
- AM1c (cyclosporine) [cytosol] => AM1c (cyclosporine) [periplasm]. beta-glucuronidase reaction product export AM1c (cyclosporine), periplasmatic, no gene assigned.
- AM1c (cyclosporine) [extracellular space] <=> AM1c (cyclosporine) [periplasm]. AM1c (cyclosporine) diffusion extracellular to periplasm, no gene assigned.
- AM1c-glucuronide (cyclosporine) [extracellular space] <=> AM1c-glucuronide (cyclosporine) [periplasm]. AM1c-glucuronide (cyclosporine) diffusion extracellular to periplasm, no gene assigned.
- AM1c-glucuronide (cyclosporine) [periplasm] + H+ [periplasm] => AM1c-glucuronide (cyclosporine) [cytosol] + H+ [cytosol]. Glucuronate transport in via proton symport AM1c-glucuronide (cyclosporine), periplasmatic, no gene assigned.
- N-(4-Hydroxyphenyl)Propanamide Glucuronide (AM5 Glucuronide) [extracellular space] <=> N-(4-Hydroxyphenyl)Propanamide Glucuronide (AM5 Glucuronide) [periplasm]. N-(4-Hydroxyphenyl)Propanamide Glucuronide (AM5 Glucuronide) diffusion extracellular to periplasm, no gene assigned.
- N-(4-Hydroxyphenyl)Propanamide Glucuronide (AM5 Glucuronide) [periplasm] + H+ [periplasm] => N-(4-Hydroxyphenyl)Propanamide Glucuronide (AM5 Glucuronide) [cytosol] + H+ [cytosol]. Glucuronate transport in via proton symport N-(4-Hydroxyphenyl)Propanamide Glucuronide (AM5 Glucuronide), periplasmatic, no gene assigned.
- N-(4-Hydroxyphenyl)Propanamide (AM5) [cytosol] => N-(4-Hydroxyphenyl)Propanamide (AM5) [periplasm]. beta-glucuronidase reaction product export N-(4-Hydroxyphenyl)Propanamide (AM5), periplasmatic, no gene assigned.
- N-(4-Hydroxyphenyl)Propanamide (AM5) [extracellular space] <=> N-(4-Hydroxyphenyl)Propanamide (AM5) [periplasm]. N-(4-Hydroxyphenyl)Propanamide (AM5) diffusion extracellular to periplasm, no gene assigned.
- Desmethylnoralfentanil Glucuronide (AM6 Glucuronide) [extracellular space] <=> Desmethylnoralfentanil Glucuronide (AM6 Glucuronide) [periplasm]. Desmethylnoralfentanil Glucuronide (AM6 Glucuronide) diffusion extracellular to periplasm, no gene assigned.
- Desmethylnoralfentanil Glucuronide (AM6 Glucuronide) [periplasm] + H+ [periplasm] => Desmethylnoralfentanil Glucuronide (AM6 Glucuronide) [cytosol] + H+ [cytosol]. Glucuronate transport in via proton symport Desmethylnoralfentanil Glucuronide (AM6 Glucuronide), periplasmatic, no gene assigned.
- Desmethylnoralfentanil (AM6) [cytosol] => Desmethylnoralfentanil (AM6) [periplasm]. beta-glucuronidase reaction product export Desmethylnoralfentanil (AM6), periplasmatic, no gene assigned.
- Desmethylnoralfentanil (AM6) [extracellular space] <=> Desmethylnoralfentanil (AM6) [periplasm]. Desmethylnoralfentanil (AM6) diffusion extracellular to periplasm, no gene assigned.
- Carboxylamiodarone Glucuronide (M19) [extracellular space] <=> Carboxylamiodarone Glucuronide (M19) [periplasm]. Carboxylamiodarone Glucuronide (M19) diffusion extracellular to periplasm, no gene assigned.
- Carboxylamiodarone Glucuronide (M19) [periplasm] + H+ [periplasm] => Carboxylamiodarone Glucuronide (M19) [cytosol] + H+ [cytosol]. Glucuronate transport in via proton symport Carboxylamiodarone Glucuronide (M19), periplasmatic, no gene assigned.
- Carboxylamiodarone (M12) [cytosol] => Carboxylamiodarone (M12) [periplasm]. beta-glucuronidase reaction product export Carboxylamiodarone (M12), periplasmatic, no gene assigned.
- Carboxylamiodarone (M12) [extracellular space] <=> Carboxylamiodarone (M12) [periplasm]. Carboxylamiodarone (M12) diffusion extracellular to periplasm, no gene assigned.
- Amiodarone Glucuronide (M16) [extracellular space] <=> Amiodarone Glucuronide (M16) [periplasm]. Amiodarone Glucuronide (M16) diffusion extracellular to periplasm, no gene assigned.
- Amiodarone Glucuronide (M16) [periplasm] + H+ [periplasm] => Amiodarone Glucuronide (M16) [cytosol] + H+ [cytosol]. Glucuronate transport in via proton symport Amiodarone Glucuronide (M16), periplasmatic, no gene assigned.
- Amiodarone [cytosol] => Amiodarone [periplasm]. beta-glucuronidase reaction product export Amiodarone, periplasmatic, no gene assigned.
- Amiodarone [extracellular space] <=> Amiodarone [periplasm]. Amiodarone diffusion extracellular to periplasm, no gene assigned.
- Amantadine M6 Glucuronide [extracellular space] <=> Amantadine M6 Glucuronide [periplasm]. Amantadine M6 Glucuronide diffusion extracellular to periplasm, no gene assigned.
- Amantadine M6 Glucuronide [periplasm] + H+ [periplasm] => Amantadine M6 Glucuronide [cytosol] + H+ [cytosol]. Glucuronate transport in via proton symport Amantadine M6 Glucuronide, periplasmatic, no gene assigned.
- Oxidation Product Of M3 M6 [cytosol] => Oxidation Product Of M3 M6 [periplasm]. beta-glucuronidase reaction product export Oxidation Product Of M3 M6, periplasmatic, no gene assigned.
- Oxidation Product Of M3 M6 [extracellular space] <=> Oxidation Product Of M3 M6 [periplasm]. Oxidation Product Of M3 M6 diffusion extracellular to periplasm, no gene assigned.
- 4-Aminobenzoylglycine Glucuronide [extracellular space] <=> 4-Aminobenzoylglycine Glucuronide [periplasm]. 4-Aminobenzoylglycine Glucuronide diffusion extracellular to periplasm, no gene assigned.
- 4-Aminobenzoylglycine Glucuronide [periplasm] + H+ [periplasm] => 4-Aminobenzoylglycine Glucuronide [cytosol] + H+ [cytosol]. Glucuronate transport in via proton symport 4-Aminobenzoylglycine Glucuronide, periplasmatic, no gene assigned.
- 4-Aminobenzoylglycine [cytosol] => 4-Aminobenzoylglycine [periplasm]. beta-glucuronidase reaction product export 4-Aminobenzoylglycine, periplasmatic, no gene assigned.
- 4-Aminobenzoylglycine [extracellular space] <=> 4-Aminobenzoylglycine [periplasm]. 4-Aminobenzoylglycine diffusion extracellular to periplasm, no gene assigned.
- 7-Amino Nitrozepam [extracellular space] <=> 7-Amino Nitrozepam [periplasm]. 7-Amino Nitrozepam diffusion extracellular to periplasm, no gene assigned.
- L-arabinose [extracellular space] <=> L-arabinose [periplasm]. L-arabinose diffusion extracellular to periplasm, no gene assigned.
- L-arabinose [periplasm] + ATP [cytosol] + H2O [cytosol] => ADP [cytosol] + L-arabinose [cytosol] + H+ [cytosol] + phosphate [cytosol]. L-arabinose transport via ABC system, periplasmatic (EC 3.6.3.17), no gene assigned.
- L-arabinose [periplasm] + H+ [periplasm] <=> L-arabinose [cytosol] + H+ [cytosol]. L-arabinose transport via proton symport, periplasmatic, no gene assigned.
- Arbutin [extracellular space] <=> Arbutin [periplasm]. Arbutin diffusion extracellular to periplasm, no gene assigned.
- Arbutin [periplasm] + Phosphoenolpyruvate [cytosol] => Arbutin 6-phosphate [cytosol] + Pyruvate [cytosol]. arbutin transport via PEP:Pyr PTS, periplasmatic, no gene assigned.
- L-arginine [extracellular space] <=> L-arginine [periplasm]. L-arginine diffusion extracellular to periplasm, no gene assigned.
- L-arginine [periplasm] + Ornithine [cytosol] <=> L-arginine [cytosol] + Ornithine [periplasm]. Y+Lat2 Utilized Transport, periplasmatic, no gene assigned.
- ATP [cytosol] + H2O [cytosol] + Ornithine [periplasm] => ADP [cytosol] + H+ [cytosol] + Ornithine [cytosol] + phosphate [cytosol]. ornithine transport via ABC system, periplasmatic (EC 3.6.3.21), no gene assigned.
- Ornithine [cytosol] + Putrescine [periplasm] <=> Ornithine [periplasm] + Putrescine [cytosol]. putrescine/ornithine antiporter, periplasmatic, no gene assigned.
- Ornithine [extracellular space] <=> Ornithine [periplasm]. Ornithine diffusion extracellular to periplasm, no gene assigned.
- Putrescine [cytosol] => Putrescine [periplasm]. putrescine excretion (cytosol to extracellular), periplasmatic, no gene assigned.
- ATP [cytosol] + H2O [cytosol] + Putrescine [periplasm] => ADP [cytosol] + H+ [cytosol] + phosphate [cytosol] + Putrescine [cytosol]. Putrescine-ABC transport, periplasmatic (EC 3.6.3.31), no gene assigned.
- H+ [periplasm] + Putrescine [periplasm] => H+ [cytosol] + Putrescine [cytosol]. putrescine transport in via proton symport, periplasmatic, no gene assigned.
- Putrescine [extracellular space] <=> Putrescine [periplasm]. Putrescine diffusion extracellular to periplasm, no gene assigned.
- L-asparagine [extracellular space] <=> L-asparagine [periplasm]. L-asparagine diffusion extracellular to periplasm, no gene assigned.
- L-asparagine [periplasm] + H+ [periplasm] <=> L-asparagine [cytosol] + H+ [cytosol]. L-asparagine reversible transport via proton symport, periplasmatic, no gene assigned.
- arsenite [extracellular space] <=> arsenite [periplasm]. arsenite diffusion extracellular to periplasm, no gene assigned.
- arsenite [periplasm] <=> arsenite [cytosol]. arsenite transport via diffusion, periplasmatic, no gene assigned.
- arsenate [extracellular space] <=> arsenate [periplasm]. arsenate diffusion extracellular to periplasm, no gene assigned.
- arsenate [periplasm] <=> arsenate [cytosol]. Arsenate transport via permease, periplasmatic, no gene assigned.
- L-aspartate [extracellular space] <=> L-aspartate [periplasm]. L-aspartate diffusion extracellular to periplasm, no gene assigned.
- L-aspartate [periplasm] + ATP [cytosol] + H2O [cytosol] => ADP [cytosol] + L-aspartate [cytosol] + H+ [cytosol] + phosphate [cytosol]. L-aspartate transport via ABC system, periplasmatic (EC 3.6.3.21), no gene assigned.
- L-aspartate [periplasm] + 2 H+ [periplasm] => L-aspartate [cytosol] + 2 H+ [cytosol]. Aspartate transport via proton symport (2 H) irreversible, periplasmatic, no gene assigned.
- L-aspartate [periplasm] + 3 H+ [periplasm] => L-aspartate [cytosol] + 3 H+ [cytosol]. L-asparate transport via proton symport (3 H), periplasmatic, no gene assigned.
- atorvastatin-acid [cytosol] => atorvastatin-acid [periplasm]. beta-glucuronidase reaction product export atorvastatin-acid, periplasmatic, no gene assigned.
- atorvastatin-acid [extracellular space] <=> atorvastatin-acid [periplasm]. atorvastatin-acid diffusion extracellular to periplasm, no gene assigned.
- atorvastatin-acyl-glucuronide / G2 [extracellular space] <=> atorvastatin-acyl-glucuronide / G2 [periplasm]. atorvastatin-acyl-glucuronide / G2 diffusion extracellular to periplasm, no gene assigned.
- atorvastatin-acyl-glucuronide / G2 [periplasm] + H+ [periplasm] => atorvastatin-acyl-glucuronide / G2 [cytosol] + H+ [cytosol]. Glucuronate transport in via proton symport atorvastatin-acyl-glucuronide / G2, periplasmatic, no gene assigned.
- atorvastatin-ether-glucuronide -G1 [extracellular space] <=> atorvastatin-ether-glucuronide -G1 [periplasm]. atorvastatin-ether-glucuronide -G1 diffusion extracellular to periplasm, no gene assigned.
- atorvastatin-ether-glucuronide -G1 [periplasm] + H+ [periplasm] => atorvastatin-ether-glucuronide -G1 [cytosol] + H+ [cytosol]. Glucuronate transport in via proton symport atorvastatin-ether-glucuronide -G1, periplasmatic, no gene assigned.
- atorvastatin-lactone-ether-glucuronide / G3 [extracellular space] <=> atorvastatin-lactone-ether-glucuronide / G3 [periplasm]. atorvastatin-lactone-ether-glucuronide / G3 diffusion extracellular to periplasm, no gene assigned.
- atorvastatin-lactone-ether-glucuronide / G3 [periplasm] + H+ [periplasm] => atorvastatin-lactone-ether-glucuronide / G3 [cytosol] + H+ [cytosol]. Glucuronate transport in via proton symport atorvastatin-lactone-ether-glucuronide / G3, periplasmatic, no gene assigned.
- atorvastatin-lactone [cytosol] => atorvastatin-lactone [periplasm]. beta-glucuronidase reaction product export atorvastatin-lactone, periplasmatic, no gene assigned.
- atorvastatin-lactone [extracellular space] <=> atorvastatin-lactone [periplasm]. atorvastatin-lactone diffusion extracellular to periplasm, no gene assigned.
- Bis-(P-Hydroxy-Phenyl)-Pyridyl-2-Methane Glucuronide [extracellular space] <=> Bis-(P-Hydroxy-Phenyl)-Pyridyl-2-Methane Glucuronide [periplasm]. Bis-(P-Hydroxy-Phenyl)-Pyridyl-2-Methane Glucuronide diffusion extracellular to periplasm, no gene assigned.
- Bis-(P-Hydroxy-Phenyl)-Pyridyl-2-Methane Glucuronide [periplasm] + H+ [periplasm] => Bis-(P-Hydroxy-Phenyl)-Pyridyl-2-Methane Glucuronide [cytosol] + H+ [cytosol]. Glucuronate transport in via proton symport Bis-(P-Hydroxy-Phenyl)-Pyridyl-2-Methane Glucuronide, periplasmatic, no gene assigned.
- (Bis-(P-Hydroxyphenyl)-Pyridyl-2-Methane [cytosol] => (Bis-(P-Hydroxyphenyl)-Pyridyl-2-Methane [periplasm]. beta-glucuronidase reaction product export (Bis-(P-Hydroxyphenyl)-Pyridyl-2-Methane, periplasmatic, no gene assigned.
- (Bis-(P-Hydroxyphenyl)-Pyridyl-2-Methane [extracellular space] <=> (Bis-(P-Hydroxyphenyl)-Pyridyl-2-Methane [periplasm]. (Bis-(P-Hydroxyphenyl)-Pyridyl-2-Methane diffusion extracellular to periplasm, no gene assigned.
- BILR 355 [cytosol] => BILR 355 [periplasm]. beta-glucuronidase reaction product export BILR 355, periplasmatic, no gene assigned.
- BILR 355 [extracellular space] <=> BILR 355 [periplasm]. BILR 355 diffusion extracellular to periplasm, no gene assigned.
- BILR M10 [extracellular space] <=> BILR M10 [periplasm]. BILR M10 diffusion extracellular to periplasm, no gene assigned.
- BILR M10 [periplasm] + H+ [periplasm] => BILR M10 [cytosol] + H+ [cytosol]. Glucuronate transport in via proton symport BILR M10, periplasmatic, no gene assigned.
- BILR M12 [extracellular space] <=> BILR M12 [periplasm]. BILR M12 diffusion extracellular to periplasm, no gene assigned.
- BILR M12 [periplasm] + H+ [periplasm] => BILR M12 [cytosol] + H+ [cytosol]. Glucuronate transport in via proton symport BILR M12, periplasmatic, no gene assigned.
- BILR M14 [cytosol] => BILR M14 [periplasm]. beta-glucuronidase reaction product export BILR M14, periplasmatic, no gene assigned.
- BILR M14 [extracellular space] <=> BILR M14 [periplasm]. BILR M14 diffusion extracellular to periplasm, no gene assigned.
- BILR M15 [extracellular space] <=> BILR M15 [periplasm]. BILR M15 diffusion extracellular to periplasm, no gene assigned.
- BILR M15 [periplasm] + H+ [periplasm] => BILR M15 [cytosol] + H+ [cytosol]. Glucuronate transport in via proton symport BILR M15, periplasmatic, no gene assigned.
- BILR M16 [extracellular space] <=> BILR M16 [periplasm]. BILR M16 diffusion extracellular to periplasm, no gene assigned.
- BILR M16 [periplasm] + H+ [periplasm] => BILR M16 [cytosol] + H+ [cytosol]. Glucuronate transport in via proton symport BILR M16, periplasmatic, no gene assigned.
- BILR M7 [cytosol] => BILR M7 [periplasm]. beta-glucuronidase reaction product export BILR M7, periplasmatic, no gene assigned.
- BILR M7 [extracellular space] <=> BILR M7 [periplasm]. BILR M7 diffusion extracellular to periplasm, no gene assigned.
- Bosentan Glucuronide [extracellular space] <=> Bosentan Glucuronide [periplasm]. Bosentan Glucuronide diffusion extracellular to periplasm, no gene assigned.
- Bosentan Glucuronide [periplasm] + H+ [periplasm] => Bosentan Glucuronide [cytosol] + H+ [cytosol]. Glucuronate transport in via proton symport Bosentan Glucuronide, periplasmatic, no gene assigned.
- Bosentan [cytosol] => Bosentan [periplasm]. beta-glucuronidase reaction product export Bosentan, periplasmatic, no gene assigned.
- Bosentan [extracellular space] <=> Bosentan [periplasm]. Bosentan diffusion extracellular to periplasm, no gene assigned.
- Biotin [extracellular space] <=> Biotin [periplasm]. Biotin diffusion extracellular to periplasm, no gene assigned.
- Biotin [periplasm] <=> Biotin [cytosol]. Biotin uptake via permease (reversible), periplasmatic, no gene assigned.
- butanesulfonate [extracellular space] <=> butanesulfonate [periplasm]. butanesulfonate diffusion extracellular to periplasm, no gene assigned.
- ATP [cytosol] + butanesulfonate [periplasm] + H2O [cytosol] => ADP [cytosol] + butanesulfonate [cytosol] + H+ [cytosol] + phosphate [cytosol]. butanesulfonate transport via ABC system, periplasmatic, no gene assigned.
- Benzamide [periplasm] + H+ [periplasm] <=> Benzamide [cytosol] + H+ [cytosol]. Benzamide transport via proton symport, periplasm, no gene assigned.
- Benzoic Acid Glucuronide [extracellular space] <=> Benzoic Acid Glucuronide [periplasm]. Benzoic Acid Glucuronide diffusion extracellular to periplasm, no gene assigned.
- Benzoic Acid Glucuronide [periplasm] + H+ [periplasm] => Benzoic Acid Glucuronide [cytosol] + H+ [cytosol]. Glucuronate transport in via proton symport Benzoic Acid Glucuronide, periplasmatic, no gene assigned.
- benzoate [cytosol] => benzoate [periplasm]. beta-glucuronidase reaction product export Benzoate, periplasmatic, no gene assigned.
- benzoate [extracellular space] <=> benzoate [periplasm]. benzoate diffusion extracellular to periplasm, no gene assigned.
- chenodeoxycholate [extracellular space] <=> chenodeoxycholate [periplasm]. chenodeoxycholate diffusion extracellular to periplasm, no gene assigned.
- chenodeoxycholate [periplasm] + H+ [periplasm] <=> chenodeoxycholate [cytosol] + H+ [cytosol]. Bile acid transport, chenodeoxycholate, periplasmatic, no gene assigned.
- calcium(2+) [extracellular space] <=> calcium(2+) [periplasm]. calcium(2+) diffusion extracellular to periplasm (EC 3.6.3.8), no gene assigned.
- calcium(2+) [periplasm] + H+ [cytosol] => calcium(2+) [cytosol] + H+ [periplasm]. Calcium transport via proton antiport, irreversible, periplasmatic, no gene assigned.
- S-carboxy ibuprofen glucuronide [extracellular space] <=> S-carboxy ibuprofen glucuronide [periplasm]. S-carboxy ibuprofen glucuronide diffusion extracellular to periplasm, no gene assigned.
- S-carboxy ibuprofen glucuronide [periplasm] + H+ [periplasm] => S-carboxy ibuprofen glucuronide [cytosol] + H+ [cytosol]. Glucuronate transport in via proton symport (in),S-carboxy ibuprofen glucuronide, periplasmatic, no gene assigned.
- S-carboxy ibuprofen [cytosol] => S-carboxy ibuprofen [periplasm]. beta-glucuronidase reaction product export,S-carboxy ibuprofen, periplasmatic, no gene assigned.
- S-carboxy ibuprofen [extracellular space] <=> S-carboxy ibuprofen [periplasm]. S-carboxy ibuprofen diffusion extracellular to periplasm, no gene assigned.
- Cob(I)alamin [extracellular space] <=> Cob(I)alamin [periplasm]. Cob(I)alamin diffusion extracellular to periplasm, no gene assigned.
- ATP [cytosol] + Cob(I)alamin [periplasm] + H2O [cytosol] => ADP [cytosol] + Cob(I)alamin [cytosol] + H+ [cytosol] + phosphate [cytosol]. Cob(1)alamin transport via ABC system, periplasmatic (EC 3.6.3.33), no gene assigned.
- Cob(I)alamin [cytosol] => Cob(I)alamin [periplasm]. Cobalamin secretion, periplasmatic, no gene assigned.
- Cob(II)alamin [extracellular space] <=> Cob(II)alamin [periplasm]. Cob(II)alamin diffusion extracellular to periplasm, no gene assigned.
- ATP [cytosol] + Cob(II)alamin [periplasm] + H2O [cytosol] => ADP [cytosol] + Cob(II)alamin [cytosol] + H+ [cytosol] + phosphate [cytosol]. Cob(II)alamin transport via ABC system, periplasmatic, no gene assigned.
- Carbamazepine Glucuronide [extracellular space] <=> Carbamazepine Glucuronide [periplasm]. Carbamazepine Glucuronide diffusion extracellular to periplasm, no gene assigned.
- Carbamazepine Glucuronide [periplasm] + H+ [periplasm] => Carbamazepine Glucuronide [cytosol] + H+ [cytosol]. Glucuronate transport in via proton symport Carbamazepine Glucuronide, periplasmatic, no gene assigned.
- Carbamazepine [cytosol] => Carbamazepine [periplasm]. beta-glucuronidase reaction product export Carbamazepine, periplasmatic, no gene assigned.
- Carbamazepine [extracellular space] <=> Carbamazepine [periplasm]. Carbamazepine diffusion extracellular to periplasm, no gene assigned.
- ATP [cytosol] + Cadmium [cytosol] + H2O [cytosol] => ADP [cytosol] + Cadmium [periplasm] + H+ [cytosol] + phosphate [cytosol]. cadmium transport out via ABC system, periplasmatic, no gene assigned.
- Cadmium [extracellular space] <=> Cadmium [periplasm]. Cadmium diffusion extracellular to periplasm, no gene assigned.
- CD6168 Glucuronide [extracellular space] <=> CD6168 Glucuronide [periplasm]. CD6168 Glucuronide diffusion extracellular to periplasm, no gene assigned.
- CD6168 Glucuronide [periplasm] + H+ [periplasm] => CD6168 Glucuronide [cytosol] + H+ [cytosol]. Glucuronate transport in via proton symport CD6168 Glucuronide, periplasmatic, no gene assigned.
- CD6168 [cytosol] => CD6168 [periplasm]. beta-glucuronidase reaction product export CD6168, periplasmatic, no gene assigned.
- CD6168 [extracellular space] <=> CD6168 [periplasm]. CD6168 diffusion extracellular to periplasm, no gene assigned.
- cellobiose [extracellular space] <=> cellobiose [periplasm]. cellobiose diffusion extracellular to periplasm, no gene assigned.
- cellobiose [periplasm] + Phosphoenolpyruvate [cytosol] => 6-Phospho-beta-D-glucosyl-(1,4)-D-glucose [cytosol] + Pyruvate [cytosol]. cellobiose transport via PEPPyr PTS, periplasmatic, no gene assigned.
- L-cysteinylglycine [extracellular space] <=> L-cysteinylglycine [periplasm]. L-cysteinylglycine diffusion extracellular to periplasm, no gene assigned.
- ATP [cytosol] + L-cysteinylglycine [periplasm] + H2O [cytosol] => ADP [cytosol] + L-cysteinylglycine [cytosol] + H+ [cytosol] + phosphate [cytosol]. L-cysteinylglycine transport via ABC system, periplasmatic, no gene assigned.
- Chloramphenicol 3-Glucuronide [extracellular space] <=> Chloramphenicol 3-Glucuronide [periplasm]. Chloramphenicol 3-Glucuronide diffusion extracellular to periplasm, no gene assigned.
- Chloramphenicol 3-Glucuronide [periplasm] + H+ [periplasm] => Chloramphenicol 3-Glucuronide [cytosol] + H+ [cytosol]. Glucuronate transport in via proton symport Chloramphenicol 3-Glucuronide, periplasmatic, no gene assigned.
- Chloramphenicol [cytosol] => Chloramphenicol [periplasm]. beta-glucuronidase reaction product export Chloramphenicol, periplasmatic, no gene assigned.
- Chloramphenicol [extracellular space] <=> Chloramphenicol [periplasm]. Chloramphenicol diffusion extracellular to periplasm, no gene assigned.
- Cholate [extracellular space] <=> Cholate [periplasm]. Cholate diffusion extracellular to periplasm, no gene assigned.
- Cholate [periplasm] + H+ [periplasm] <=> Cholate [cytosol] + H+ [cytosol]. Bile acid transport, cholate, periplasmatic, no gene assigned.
- Choline [extracellular space] <=> Choline [periplasm]. Choline diffusion extracellular to periplasm, no gene assigned.
- Choline [periplasm] + H+ [periplasm] <=> Choline [cytosol] + H+ [cytosol]. choline transport via proton symport, reversible, periplasmatic, no gene assigned.
- Citrate [extracellular space] <=> Citrate [periplasm]. Citrate diffusion extracellular to periplasm, no gene assigned.
- Citrate [periplasm] + Succinate [cytosol] <=> Citrate [cytosol] + Succinate [periplasm]. Citrate transport via succinate antiport, periplasmatic, no gene assigned.
- 2 H+ [periplasm] + Succinate [periplasm] => 2 H+ [cytosol] + Succinate [cytosol]. succinate transport via proton symport (2 H), periplasmatic, no gene assigned.
- Succinate [cytosol] <=> Succinate [periplasm]. Succinate transport via diffusion, periplasmatic, no gene assigned.
- 3 H+ [periplasm] + Succinate [periplasm] => 3 H+ [cytosol] + Succinate [cytosol]. Succintate transport via proton symport (3 H), periplasmatic, no gene assigned.
- Succinate [extracellular space] <=> Succinate [periplasm]. Succinate diffusion extracellular to periplasm, no gene assigned.
- ATP [cytosol] + 2 Citrate [periplasm] + Fe3+ [periplasm] + H2O [cytosol] => ADP [cytosol] + 2 Citrate [cytosol] + Fe3+ [cytosol] + H+ [cytosol] + phosphate [cytosol]. iron (III) dicitrate transport via ABC system, periplasmatic, no gene assigned.
- Carboxycelecoxib Glucuronide [extracellular space] <=> Carboxycelecoxib Glucuronide [periplasm]. Carboxycelecoxib Glucuronide diffusion extracellular to periplasm, no gene assigned.
- Carboxycelecoxib Glucuronide [periplasm] + H+ [periplasm] => Carboxycelecoxib Glucuronide [cytosol] + H+ [cytosol]. Glucuronate transport in via proton symport Carboxycelecoxib Glucuronide, periplasmatic, no gene assigned.
- Carboxycelecoxib [cytosol] => Carboxycelecoxib [periplasm]. beta-glucuronidase reaction product export Carboxycelecoxib, periplasmatic, no gene assigned.
- Carboxycelecoxib [extracellular space] <=> Carboxycelecoxib [periplasm]. Carboxycelecoxib diffusion extracellular to periplasm, no gene assigned.
- Celecoxib Glucuronide [extracellular space] <=> Celecoxib Glucuronide [periplasm]. Celecoxib Glucuronide diffusion extracellular to periplasm, no gene assigned.
- Celecoxib Glucuronide [periplasm] + H+ [periplasm] => Celecoxib Glucuronide [cytosol] + H+ [cytosol]. Glucuronate transport in via proton symport Celecoxib Glucuronide, periplasmatic, no gene assigned.
- Celecoxib [cytosol] => Celecoxib [periplasm]. beta-glucuronidase reaction product export Celecoxib, periplasmatic, no gene assigned.
- Celecoxib [extracellular space] <=> Celecoxib [periplasm]. Celecoxib diffusion extracellular to periplasm, no gene assigned.
- Clopidogrel Carboxylic Acid [cytosol] => Clopidogrel Carboxylic Acid [periplasm]. beta-glucuronidase reaction product export Clopidogrel Carboxylic Acid, periplasmatic, no gene assigned.
- Clopidogrel Carboxylic Acid [extracellular space] <=> Clopidogrel Carboxylic Acid [periplasm]. Clopidogrel Carboxylic Acid diffusion extracellular to periplasm, no gene assigned.
- Clopidogrel Acyl-Beta-D-Glucuronide [extracellular space] <=> Clopidogrel Acyl-Beta-D-Glucuronide [periplasm]. Clopidogrel Acyl-Beta-D-Glucuronide diffusion extracellular to periplasm, no gene assigned.
- Clopidogrel Acyl-Beta-D-Glucuronide [periplasm] + H+ [periplasm] => Clopidogrel Acyl-Beta-D-Glucuronide [cytosol] + H+ [cytosol]. Glucuronate transport in via proton symport Clopidogrel Acyl-Beta-D-Glucuronide, periplasmatic, no gene assigned.
- Chloride [extracellular space] <=> Chloride [periplasm]. Chloride diffusion extracellular to periplasm, no gene assigned.
- Chloride [periplasm] <=> Chloride [cytosol]. Major Facilitator(MFS) TCDB:2.A.1.14.6, periplasmatic, no gene assigned.
- CO2 [extracellular space] <=> CO2 [periplasm]. carbon dioxide diffusion extracellular to periplasm, no gene assigned.
- CO2 [periplasm] <=> CO2 [cytosol]. CO2 Transporter via Diffusion, periplasmatic, no gene assigned.
- Co2+ [extracellular space] <=> Co2+ [periplasm]. Co2+ diffusion extracellular to periplasm, no gene assigned.
- Co2+ [cytosol] <=> Co2+ [periplasm]. cobalt transport in/out via permease (no H+), periplasmatic, no gene assigned.
- L-Carnitine [extracellular space] <=> L-Carnitine [periplasm]. L-Carnitine diffusion extracellular to periplasm, no gene assigned.
- L-Carnitine [periplasm] + gamma-butyrobetaine [cytosol] <=> L-Carnitine [cytosol] + gamma-butyrobetaine [periplasm]. Carnitine/butyrobetaine antiporter, periplasmatic, no gene assigned.
- gamma-butyrobetaine [extracellular space] <=> gamma-butyrobetaine [periplasm]. gamma-butyrobetaine diffusion extracellular to periplasm, no gene assigned.
- cerivastatin-M1 [cytosol] => cerivastatin-M1 [periplasm]. beta-glucuronidase reaction product export cerivastatin-M1, periplasmatic, no gene assigned.
- cerivastatin-M1 [extracellular space] <=> cerivastatin-M1 [periplasm]. cerivastatin-M1 diffusion extracellular to periplasm, no gene assigned.
- cerivastatin-M23 [cytosol] => cerivastatin-M23 [periplasm]. beta-glucuronidase reaction product export cerivastatin-M23, periplasmatic, no gene assigned.
- cerivastatin-M23 [extracellular space] <=> cerivastatin-M23 [periplasm]. cerivastatin-M23 diffusion extracellular to periplasm, no gene assigned.
- cytosine [extracellular space] <=> cytosine [periplasm]. cytosine diffusion extracellular to periplasm, no gene assigned.
- cytosine [periplasm] + H+ [periplasm] => cytosine [cytosol] + H+ [cytosol]. cytosine transport in via proton symport, periplasmatic, no gene assigned.
- crotonobetaine [extracellular space] <=> crotonobetaine [periplasm]. crotonobetaine diffusion extracellular to periplasm, no gene assigned.
- crotonobetaine [cytosol] => crotonobetaine [periplasm]. Crotonobetaine transport, periplasmatic, no gene assigned.
- Cu2+ [extracellular space] <=> Cu2+ [periplasm]. Cu2+ diffusion extracellular to periplasm, no gene assigned.
- ATP [cytosol] + Cu2+ [periplasm] + H2O [cytosol] => ADP [cytosol] + Cu2+ [cytosol] + H+ [cytosol] + phosphate [cytosol]. Copper transport via ABC system, periplasmatic, no gene assigned.
- ATP [cytosol] + Cu2+ [cytosol] + H2O [cytosol] => ADP [cytosol] + Cu2+ [periplasm] + H+ [cytosol] + phosphate [cytosol]. Copper export via ATPase, periplasmatic, no gene assigned.
- cerivastatin-M1-glucuronide [extracellular space] <=> cerivastatin-M1-glucuronide [periplasm]. cerivastatin-M1-glucuronide diffusion extracellular to periplasm, no gene assigned.